Path2Models BMID000000142649: Alanine, aspartate and glutamate metabolism
Organism: Enterococcus faecalis (strain ATCC 47077 / OG1RF)
22 reactions and 19 genes.
The model assigns no subsystems; reactions are grouped by the KEGG pathway of their KEGG reaction, so a group may be only a fragment of its pathway. Arrows are two-way because the pipeline did not curate directions.

1. 5-phosphoribosylamine:diphosphate phospho-alpha-D-ribosyltransferase (glutamate-amidating) (MNXR55597_i), EC 2.4.2.14
   H2O + L-glutamine zwitterion + 5-phosphoribosyl diphosphate ⇌ diphosphate(3-) + 5-phosphonato-D-ribosylaminium(1-) + L-glutamate  (intracellular)
   Genes: OG1RF_11493

2. hydrogen-carbonate:L-glutamine amido-ligase (ADP-forming, carbamate-phosphorylating) (MNXR33037_i), EC 6.3.5.5
   H2O + 2 ATP + L-glutamine zwitterion + bicarbonate ⇌ 2 H(+) + carbamoyl phosphate(2-) + 2 ADP + L-glutamate + phosphate  (intracellular)
   Genes: OG1RF_11427 or OG1RF_11428

3. carbamoyl-phosphate:L-aspartate carbamoyltransferase (MNXR856_i), EC 2.1.3.2
   H(+) + N-carbamoyl-L-aspartate(2-) + phosphate ⇌ carbamoyl phosphate(2-) + L-aspartate(1-)  (intracellular)
   Genes: OG1RF_11430

4. IMP:L-aspartate ligase (GDP-forming) (MNXR54990_i), EC 6.3.4.4
   H(+) + IMP(2-) + L-aspartate(1-) + GTP ⇌ 2 H(+) + GDP(2-) + N(6)-(1,2-dicarboxylatoethyl)-AMP(4-) + phosphate  (intracellular)
   Genes: OG1RF_10013

5. N6-(1,2-dicarboxyethyl)AMP AMP-lyase (fumarate-forming) (MNXR514_i), EC 4.3.2.2
   AMP + fumarate(2-) ⇌ N(6)-(1,2-dicarboxylatoethyl)-AMP(4-)  (intracellular)
   Genes: OG1RF_11795

6. L-aspartate 4-carboxy-lyase (L-alanine-forming) (MNXR5617_i), EC 4.1.1.12
   H(+) + L-aspartate(1-) ⇌ CO(2) + L-alanine zwitterion  (intracellular)
   Genes: OG1RF_10770

7. L-Alanine:2-oxoglutarate aminotransferase (MNXR32635_i), EC 2.6.1.2
   pyruvate + L-glutamate ⇌ 2-oxoglutarate + L-alanine zwitterion  (intracellular)
   Genes: OG1RF_11085

8. L-Glutamate:NADP+ oxidoreductase (transaminating) (MNXR31609_i), EC 1.4.1.13
   H(+) + 2-oxoglutarate + L-glutamine zwitterion + NADPH ⇌ NADP(+) + 2 L-glutamate  (intracellular)
   Genes: OG1RF_11941 or OG1RF_11203

9. L-glutamate:NAD+ oxidoreductase (transaminating) (MNXR31608_i), EC 1.4.1.14
   H(+) + NADH(2-) + 2-oxoglutarate + L-glutamine zwitterion ⇌ NAD(+) + 2 L-glutamate  (intracellular)
   Genes: OG1RF_11941 or OG1RF_11203

10. L-Glutamate:NADP+ oxidoreductase (deaminating) (MNXR33333_i), EC 1.4.1.13, 1.4.1.2, 1.4.1.3, 1.4.1.4
   H2O + NADP(+) + L-glutamate ⇌ H(+) + NH4(+) + 2-oxoglutarate + NADPH  (intracellular)
   Genes: OG1RF_11203 or OG1RF_11941

11. L-glutamate:NAD+ oxidoreductase (deaminating) (MNXR32818_i), EC 1.4.1.2, 1.4.1.3, 1.4.1.4
   H2O + NAD(+) + L-glutamate ⇌ H(+) + NADH(2-) + NH4(+) + 2-oxoglutarate  (intracellular)
   Genes: OG1RF_11203 or OG1RF_11941

12. L-Aspartate:2-oxoglutarate aminotransferase (MNXR32641_i), EC 2.6.1.1
   oxaloacetate + L-glutamate ⇌ 2-oxoglutarate + L-aspartate(1-)  (intracellular)
   Genes: OG1RF_11085

13. L-Asparagine amidohydrolase (MNXR842_i), EC 3.5.1.1, 3.5.1.38, 3.5.5.4
   NH4(+) + L-aspartate(1-) ⇌ L-asparagine zwitterion + H2O  (intracellular)
   Genes: OG1RF_10941

14. L-aspartate:ammonia ligase (AMP-forming) (MNXR844_i), EC 6.3.1.1, 6.3.5.4
   H(+) + diphosphate(3-) + AMP + L-asparagine zwitterion ⇌ NH4(+) + ATP + L-aspartate(1-)  (intracellular)
   Genes: OG1RF_10941

15. L-aspartate:L-glutamine amido-ligase (AMP-forming) (MNXR33036_i), EC 6.3.5.4
   H2O + ATP + L-glutamine zwitterion + L-aspartate(1-) ⇌ H(+) + diphosphate(3-) + AMP + L-asparagine zwitterion + L-glutamate  (intracellular)
   Genes: OG1RF_10941 or OG1RF_11941

16. L-Glutamate:ammonia ligase (ADP-forming) (MNXR32767_i), EC 6.3.1.2
   H(+) + L-glutamine zwitterion + ADP + phosphate ⇌ NH4(+) + ATP + L-glutamate  (intracellular)
   Genes: OG1RF_11701

17. L-glutamine:D-fructose-6-phosphate isomerase (deaminating) (MNXR37162_i), EC 2.6.1.16
   L-glutamine zwitterion + beta-D-fructofuranose 6-phosphate(2-) ⇌ 2-ammonio-2-deoxy-D-glucopyranose 6-phosphate(1-) + L-glutamate  (intracellular)
   Genes: OG1RF_11692 or OG1RF_10194 or OG1RF_10351

18. L-Glutamine amidohydrolase (MNXR32746_i), EC 1.4.1.13, 1.4.7.1, 3.5.1.2, 3.5.1.38, 4.3.3.6, 6.3.5.4, 6.3.5.5
   H2O + L-glutamine zwitterion ⇌ NH4(+) + L-glutamate  (intracellular)
   Genes: OG1RF_11701

19. L-Alanine:NAD+ oxidoreductase (deaminating) (MNXR621_i), EC 1.4.1.1
   H2O + L-alanine zwitterion + NAD(+) ⇌ H(+) + NADH(2-) + NH4(+) + pyruvate  (intracellular)
   Genes: OG1RF_11085

20. Carbon-dioxide:ammonia ligase (ADP-forming,carbamate-phosphorylating) (MNXR6370_i), EC 6.3.4.16
   3 H(+) + carbamoyl phosphate(2-) + 2 ADP + phosphate ⇌ CO(2) + NH4(+) + H2O + 2 ATP  (intracellular)
   Genes: OG1RF_10101 or OG1RF_10274 or OG1RF_10472 or OG1RF_11956

21. L-Alanine:glyoxylate aminotransferase (MNXR574_i), EC 2.6.1.44
   pyruvate + glycine ⇌ L-alanine zwitterion + glyoxylate  (intracellular)
   Genes: OG1RF_11085

22. L-alanine:oxaloacetate aminotransferase (MNXR14595_i), EC 2.6.1.12
   pyruvate + L-aspartate(1-) ⇌ L-alanine zwitterion + oxaloacetate  (intracellular)
   Genes: OG1RF_11085

Genes: OG1RF_11493, OG1RF_11795, OG1RF_10013, OG1RF_11427, OG1RF_11428, OG1RF_11430, OG1RF_10770, OG1RF_10941, OG1RF_11085, OG1RF_11941, OG1RF_11203, OG1RF_11701, OG1RF_11692, OG1RF_10194, OG1RF_10351, OG1RF_10101, OG1RF_10274, OG1RF_10472, OG1RF_11956